AGORA 1.03 Shigella dysenteriae Sd197: Cell wall biosynthesis
Organism: Shigella dysenteriae Sd197
35 reactions and 24 genes.

1. R07384 (CDPEAS)
   CMP + 2 H+ + Plasmenylethanolamine ⇌ 1-Alkenyl-2-acylglycerol + CDP-ethanolamine(1-)  (cytosol)
   Genes: g.231.peg.982

2. Ethanolamine ammonia-lyase (ETHAAL), EC 4.3.1.7
   Ethanolamine → acetaldehyde + Ammonium  (cytosol)
   Genes: g.231.peg.2487 or g.231.peg.2835 or g.231.peg.1034

3. Ethanolamine phosphorylase (ETHAP)
   Ethanolamine + phosphate → (2-Aminoethyl)phosphonate + Hydrogen peroxide  (cytosol)
   Genes: g.231.peg.3742

4. glucosamine-1-phosphate N-acetyltransferase (G1PACT), EC 2.3.1.157, 2.3.1.4
   Acetyl-CoA + D-Glucosamine 1-phosphate → N-Acetyl-D-glucosamine 1-phosphate + CoA + H+  (cytosol)
   Genes: 300267.13.peg.4731

5. glutamine synthetase (uaaAgld) (GLNSP1), EC 6.3.1.2
   ATP + Ammonium + Undecaprenyl-diphospho-N-acetylmuramoyl-(N-acetylglucosamine)-L-alanyl-D-glutamyl-L-lysyl-D-alanyl-D-alanine → ADP + H+ + phosphate + Undecaprenyl-diphospho-N-acetylmuramoyl-(N-acetylglucosamine)-L-alanyl-D-glutaminyl-L-lysyl-D-alanyl-D-alanine  (cytosol)
   Genes: g.231.peg.3998

6. Hexadecanoyl(palmitoyl)-glycerol-3-phosphate O-acyltransferase (HDG3PACT)
   Glycerol 3-phosphate + fa6coa,Iso-C16:0 CoA Isohexadecanoyl-CoA ⇌ 1-hexadecanoyl-sn-glycerol 3-phosphate + CoA  (cytosol)
   Genes: g.231.peg.4582 or (g.231.peg.3478 and g.231.peg.1666)

7. phosphoglucosamine mutase (PGAMT), EC 5.4.2.10
   D-Glucosamine 1-phosphate ⇌ D-Glucosamine 6-phosphate  (cytosol)
   Genes: 300267.13.peg.4011

8. Stearoyl-glycerol-3-phosphate O-acyltransferase (SGAT)
   Glycerol 3-phosphate + Stearoyl-CoA (n-C18:0CoA) → 1-octadecanoyl-sn-glycerol 3-phosphate + CoA  (cytosol)
   Genes: g.231.peg.4582 or (g.231.peg.1666 and g.231.peg.3478)

9. Tetradecanoyl-CoA(myristoyl)-glycerol-3-phosphate O-acyltransferase (TDG3PACT)
   Glycerol 3-phosphate + Tetradecanoyl-CoA (n-C14:0CoA) ⇌ 1-tetradecanoyl-sn-glycerol 3-phosphate + CoA  (cytosol)
   Genes: g.231.peg.4582 or (g.231.peg.3478 and g.231.peg.1666)

10. dTDP-4-amino-4,6-dideoxy-D-glucose acetyltransferase (TDPADGAT), EC 2.3.1.210
   Acetyl-CoA + dTDP-4-amino-4,6-dideoxy-D-galactose → CoA + dTDP-4-acetamido-4,6-dideoxy-D-galactose + H+  (cytosol)
   Genes: g.231.peg.4519

11. DTDP-4-Dehydrorhamnose 3, 5-Epimerase (TDPDRE), EC 5.1.3.13
   dTDP-4-dehydro-6-deoxy-alpha-D-glucose(2-) → dTDP-4-dehydro-6-deoxy-L-mannose(2-)  (cytosol)
   Genes: g.231.peg.1291

12. myristoyl-lipoteichoic acid synthesis (n=24), linked, N-acetylglucosamine substituted (TECA5S140)
   Myristoyllipoteichoic acid (n=24), linked, unsubstituted + 24 UDP-N-acetyl-alpha-D-glucosamine(2-) ⇌ 24 H+ + Myristoyllipoteichoic acid (n=24), linked, N-acetyl-D-glucosamine + 24 UDP  (cytosol)
   Genes: g.231.peg.4402

13. palmitoyl-lipoteichoic acid synthesis (n=24), linked, N-acetylglucosamine substituted (TECA5S160)
   Palmitoyllipoteichoic acid (n=24), linked, unsubstituted + 24 UDP-N-acetyl-alpha-D-glucosamine(2-) ⇌ 24 H+ + Palmitoyllipoteichoic acid (n=24), linked, N-acetyl-D-glucosamine + 24 UDP  (cytosol)
   Genes: g.231.peg.4402

14. stearoyl-lipoteichoic acid synthesis (n=24), linked, N-acetylglucosamine substituted (TECA5S180)
   Stearoyllipoteichoic acid (n=24), linked, unsubstituted + 24 UDP-N-acetyl-alpha-D-glucosamine(2-) ⇌ 24 H+ + Stearoyllipoteichoic acid (n=24), linked, N-acetyl-D-glucosamine + 24 UDP  (cytosol)
   Genes: g.231.peg.4402

15. anteisopentadecanoyl-lipoteichoic acid synthesis (n=24), linked, N-acetylglucosamine substituted (TECA5SAI15)
   Anteisopentadecanoyllipoteichoic acid (n=24), linked, unsubstituted + 24 UDP-N-acetyl-alpha-D-glucosamine(2-) ⇌ Anteisopentadecanoyllipoteichoic acid (n=24), linked, N-acetyl-D-glucosamine + 24 H+ + 24 UDP  (cytosol)
   Genes: g.231.peg.4402

16. anteisoheptadecanoyl-lipoteichoic acid synthesis (n=24), linked, N-acetylglucosamine substituted (TECA5SAI17)
   Anteisoheptadecanoyllipoteichoic acid (n=24), linked, unsubstituted + 24 UDP-N-acetyl-alpha-D-glucosamine(2-) ⇌ Anteisoheptadecanoyllipoteichoic acid (n=24), linked, N-acetyl-D-glucosamine + 24 H+ + 24 UDP  (cytosol)
   Genes: g.231.peg.4402

17. isotetradecanoyl-lipoteichoic acid synthesis (n=24), linked, N-acetylglucosamine substituted (TECA5SI14)
   Isotetradecanoyllipoteichoic acid (n=24), linked, unsubstituted + 24 UDP-N-acetyl-alpha-D-glucosamine(2-) ⇌ 24 H+ + Isotetradecanoyllipoteichoic acid (n=24), linked, N-acetyl-D-glucosamine + 24 UDP  (cytosol)
   Genes: g.231.peg.4402

18. isopentadecanoyl-lipoteichoic acid synthesis (n=24), linked, N-acetylglucosamine substituted (TECA5SI15)
   Isopentadecanoyllipoteichoic acid (n=24), linked, unsubstituted + 24 UDP-N-acetyl-alpha-D-glucosamine(2-) ⇌ 24 H+ + Isopentadecanoyllipoteichoic acid (n=24), linked, N-acetyl-D-glucosamine + 24 UDP  (cytosol)
   Genes: g.231.peg.4402

19. isohexadecanoyl-lipoteichoic acid synthesis (n=24), linked, N-acetylglucosamine substituted (TECA5SI16)
   Isohexadecanoyllipoteichoic acid (n=24), linked, unsubstituted + 24 UDP-N-acetyl-alpha-D-glucosamine(2-) ⇌ 24 H+ + Isohexadecanoyllipoteichoic acid (n=24), linked, N-acetyl-D-glucosamine + 24 UDP  (cytosol)
   Genes: g.231.peg.4402

20. isoheptadecanoyl-lipoteichoic acid synthesis (n=24), linked, N-acetylglucosamine substituted (TECA5SI17)
   Isoheptadecanoyllipoteichoic acid (n=24), linked, unsubstituted + 24 UDP-N-acetyl-alpha-D-glucosamine(2-) ⇌ 24 H+ + Isoheptadecanoyllipoteichoic acid (n=24), linked, N-acetyl-D-glucosamine + 24 UDP  (cytosol)
   Genes: g.231.peg.4402

21. UDP-N-acetylenolpyruvoylglucosamine reductase (UAPGR), EC 1.3.1.98
   H+ + NADPH + UDP-N-acetyl-3-O-(1-carboxyvinyl)-D-glucosamine → NADP+ + UDP-N-acetylmuramate  (cytosol)
   Genes: g.231.peg.3379

22. UDP-N-acetylmuramoyl-L-alanine synthetase (UAMAS), EC 6.3.2.8
   L-alanine + ATP + UDP-N-acetylmuramate → ADP + H+ + phosphate + UDP-N-acetylmuramoyl-L-alanine  (cytosol)
   Genes: g.231.peg.452

23. UDP-N-acetylmuramoyl-L-alanyl-D-glutamate synthetase (UAMAGS), EC 6.3.2.9
   ATP + D-Glutamate + UDP-N-acetylmuramoyl-L-alanine → ADP + H+ + phosphate + UDP-N-acetylmuramoyl-L-alanyl-D-glutamate  (cytosol)
   Genes: g.231.peg.586

24. UDP-N-acetylmuramoyl-L-alanyl-D-glutamyl-meso-2,6-diaminopimelate synthetase (UAAGDS), EC 6.3.2.13
   meso-2,6-Diaminoheptanedioate + ATP + UDP-N-acetylmuramoyl-L-alanyl-D-glutamate → ADP + H+ + phosphate + UDP-N-acetylmuramoyl-L-alanyl-D-gamma-glutamyl-meso-2,6-diaminopimelate  (cytosol)
   Genes: g.231.peg.37

25. UDP-N-acetylmuramoyl-L-alanyl-D-glutamyl-meso-2,6-diaminopimeloyl-D-alanyl-D-alanine synthetase (UGMDDS), EC 6.3.2.10
   D-Alanyl-D-alanine + ATP + UDP-N-acetylmuramoyl-L-alanyl-D-gamma-glutamyl-meso-2,6-diaminopimelate → ADP + H+ + phosphate + UDP-N-acetylmuramoyl-L-alanyl-D-glutamyl-meso-2,6-diaminopimeloyl-D-alanyl-D-alanine  (cytosol)
   Genes: unknown gene

26. phospho-N-acetylmuramoyl-pentapeptide-transferase (meso-2,6-diaminopimelate) (PAPPT3), EC 2.7.8.13
   Undecaprenyl phosphate + UDP-N-acetylmuramoyl-L-alanyl-D-glutamyl-meso-2,6-diaminopimeloyl-D-alanyl-D-alanine → Undecaprenyl-diphospho-N-acetylmuramoyl-L-alanyl-D-glutamyl-meso-2,6-diaminopimeloyl-D-alanyl-D-alanine + UMP  (cytosol)
   Genes: g.231.peg.982

27. UDP-N-acetylglucosamine-N-acetylmuramyl-(pentapeptide)pyrophosphoryl-undecaprenol N-acetylglucosamine transferase (UAGPT3), EC 2.4.1.227
   UDP-N-acetyl-alpha-D-glucosamine(2-) + Undecaprenyl-diphospho-N-acetylmuramoyl-L-alanyl-D-glutamyl-meso-2,6-diaminopimeloyl-D-alanyl-D-alanine → H+ + Undecaprenyl-diphospho-N-acetylmuramoyl-(N-acetylglucosamine)-L-ala-D-glu-meso-2,6-diaminopimeloyl-D-ala-D-ala + UDP  (cytosol)
   Genes: g.231.peg.296

28. glutamine synthetase (uaagmda) (GLNSP3), EC 6.3.1.2
   ATP + Ammonium + Undecaprenyl-diphospho-N-acetylmuramoyl-(N-acetylglucosamine)-L-ala-D-glu-meso-2,6-diaminopimeloyl-D-ala-D-ala → ADP + H+ + phosphate + Undecaprenyl-diphospho-N-acetylmuramoyl-(N-acetylglucosamine)-L-alanyl-D-glutaminyl-meso-2,6-diaminopimeloyl-D-alanyl-D-alanine  (cytosol)
   Genes: g.231.peg.3998

29. Peptidoglycan subunit synthesis (PEPGLY)
   Peptidoglycan polymer (n-1 subunits) + H+ + Undecaprenyl-diphospho-N-acetylmuramoyl-(N-acetylglucosamine)-L-ala-D-glu-meso-2,6-diaminopimeloyl-D-ala-D-ala → Peptidoglycan polymer (n subunits) + CO2 + Undecaprenyl diphosphate  (cytosol)
   Genes: g.231.peg.1701 or g.231.peg.3297

30. undecaprenyl-diphosphatase (UDCPDP)
   H2O + Undecaprenyl diphosphate → H+ + phosphate + Undecaprenyl phosphate  (cytosol)
   Genes: g.231.peg.3192 or g.231.peg.3113

31. UDP-N-acetylglucosamine:undecaprenylphosphate N-acetylglucosamine -1-phosphate transferase (ACGAMT)
   UDP-N-acetyl-alpha-D-glucosamine(2-) + Undecaprenyl phosphate → UMP + Undecaprenyl diphospho N-acetyl-glucosamine  (cytosol)
   Genes: g.231.peg.4402

32. phospho-N-acetylmuramoyl-pentapeptide-transferase (gamma-glutamate) (PAPPT2), EC 2.7.8.13
   UDP-N-acetylmuramoyl-L-alanyl-gamma-D-glutamyl-L-lysyl-D-alanyl-D-alanine + Undecaprenyl phosphate → Undecaprenyl-diphospho-N-acetylmuramoyl-L-alanyl-gamma-D-glutamyl-L-lysyl-D-alanyl-D-alanine + UMP  (cytosol)
   Genes: g.231.peg.982

33. UDP-N-acetylglucosamine-N-acetylmuramyl-(pentapeptide)pyrophosphoryl-undecaprenol N-acetylglucosamine transferase (UAGPT2), EC 2.4.1.227
   Undecaprenyl-diphospho-N-acetylmuramoyl-L-alanyl-gamma-D-glutamyl-L-lysyl-D-alanyl-D-alanine + UDP-N-acetyl-alpha-D-glucosamine(2-) → H+ + Undecaprenyl-diphospho-N-acetylmuramoyl-(N-acetylglucosamine)-L-alanyl-gamma-D-glutamyl-L-lysyl-D-alanyl-D-alanine + UDP  (cytosol)
   Genes: g.231.peg.296

34. glutamine synthetase (uaaGgla) (GLNSP2), EC 6.3.1.2, 6.3.5.-
   ATP + Ammonium + Undecaprenyl-diphospho-N-acetylmuramoyl-(N-acetylglucosamine)-L-alanyl-gamma-D-glutamyl-L-lysyl-D-alanyl-D-alanine → ADP + H+ + phosphate + Undecaprenyl-diphospho-N-acetylmuramoyl-(N-acetylglucosamine)-L-alanyl-D-isoglutaminyl-L-lysyl-D-alanyl-D-alanine  (cytosol)
   Genes: g.231.peg.3998

35. Undecaprenyl diphosphate synthase (UDCPDPS), EC 2.5.1, 2.5.1.31, 2.5.1.
   Farnesyl diphosphate + 8 Isopentenyl diphosphate → 8 Diphosphate + Undecaprenyl diphosphate  (cytosol)
   Genes: g.231.peg.1838

Genes: g.231.peg.4402, g.231.peg.982, g.231.peg.2487, g.231.peg.2835, g.231.peg.1034, g.231.peg.3742, 300267.13.peg.4731, g.231.peg.3998, g.231.peg.4582, g.231.peg.3478, g.231.peg.1666, g.231.peg.1701, g.231.peg.3297, 300267.13.peg.4011, g.231.peg.4519, g.231.peg.1291, g.231.peg.37, g.231.peg.296, g.231.peg.586, g.231.peg.452, g.231.peg.3379, g.231.peg.3192, g.231.peg.3113, g.231.peg.1838